One subsystem of Ochrobactrum_A_rhizosphaerae_MAG_01__testmultiplegenomes.RAST.fbamodel (TheMEMOLab/SalmonMicrobialGenomeAtlas_SMGA), a genome-scale metabolic model of an organism or community that the file does not name: 5 reactions and 14 genes.
The model file names no subsystems; reactions are grouped by the subsystem or pathway that their identifiers have in BiGG, VMH, KEGG or MetaCyc, so a group may be only a fragment of its pathway.

reaction | equation | compartment | EC | gene rule | PMID
glycerol NAD plus 2 oxidoreductase | NAD + Glycerol ⇌ NADH + H+ + Glycerone | cytosol_0 | 1.1.1.6 | Ochrobactrum_A_rhizosphaerae_MAG_01__testmultiplegenomes.RAST.CDS.3645 or Ochrobactrum_A_rhizosphaerae_MAG_01__testmultiplegenomes.RAST.CDS.3632 | -
ATP:glycerone phosphotransferase | ATP + Glycerone → ADP + H+ + Glycerone-phosphate | cytosol_0 | 2.7.1.29 | Ochrobactrum_A_rhizosphaerae_MAG_01__testmultiplegenomes.RAST.CDS.1004 | -
ATP:glycerol 3-phosphotransferase | ATP + Glycerol → ADP + H+ + Glycerol-3-phosphate | cytosol_0 | 2.7.1.30 | Ochrobactrum_A_rhizosphaerae_MAG_01__testmultiplegenomes.RAST.CDS.2402 or Ochrobactrum_A_rhizosphaerae_MAG_01__testmultiplegenomes.RAST.CDS.322 | -
Glycerol:NAD+ oxidoreductase | NAD + Glycerol ⇌ NADH + H+ + D-Glyceraldehyde | cytosol_0 | 1.1.1.-, 1.1.1.1, 1.1.1.21 | Ochrobactrum_A_rhizosphaerae_MAG_01__testmultiplegenomes.RAST.CDS.3350 or Ochrobactrum_A_rhizosphaerae_MAG_01__testmultiplegenomes.RAST.CDS.268 or Ochrobactrum_A_rhizosphaerae_MAG_01__testmultiplegenomes.RAST.CDS.531 or Ochrobactrum_A_rhizosphaerae_MAG_01__testmultiplegenomes.RAST.CDS.2715 | -
D-Glyceraldehyde:NAD+ oxidoreductase | H2O + NAD + D-Glyceraldehyde → NADH + 2 H+ + Glycerate | cytosol_0 | 1.2.1.3 | Ochrobactrum_A_rhizosphaerae_MAG_01__testmultiplegenomes.RAST.CDS.2794 or Ochrobactrum_A_rhizosphaerae_MAG_01__testmultiplegenomes.RAST.CDS.2714 or Ochrobactrum_A_rhizosphaerae_MAG_01__testmultiplegenomes.RAST.CDS.679 or Ochrobactrum_A_rhizosphaerae_MAG_01__testmultiplegenomes.RAST.CDS.4109 or Ochrobactrum_A_rhizosphaerae_MAG_01__testmultiplegenomes.RAST.CDS.269 | -

Genes: Ochrobactrum_A_rhizosphaerae_MAG_01__testmultiplegenomes.RAST.CDS.3645, Ochrobactrum_A_rhizosphaerae_MAG_01__testmultiplegenomes.RAST.CDS.3632, Ochrobactrum_A_rhizosphaerae_MAG_01__testmultiplegenomes.RAST.CDS.2402, Ochrobactrum_A_rhizosphaerae_MAG_01__testmultiplegenomes.RAST.CDS.322, Ochrobactrum_A_rhizosphaerae_MAG_01__testmultiplegenomes.RAST.CDS.3350, Ochrobactrum_A_rhizosphaerae_MAG_01__testmultiplegenomes.RAST.CDS.268, Ochrobactrum_A_rhizosphaerae_MAG_01__testmultiplegenomes.RAST.CDS.531, Ochrobactrum_A_rhizosphaerae_MAG_01__testmultiplegenomes.RAST.CDS.2715, Ochrobactrum_A_rhizosphaerae_MAG_01__testmultiplegenomes.RAST.CDS.1004, Ochrobactrum_A_rhizosphaerae_MAG_01__testmultiplegenomes.RAST.CDS.2794, Ochrobactrum_A_rhizosphaerae_MAG_01__testmultiplegenomes.RAST.CDS.2714, Ochrobactrum_A_rhizosphaerae_MAG_01__testmultiplegenomes.RAST.CDS.679, Ochrobactrum_A_rhizosphaerae_MAG_01__testmultiplegenomes.RAST.CDS.4109, Ochrobactrum_A_rhizosphaerae_MAG_01__testmultiplegenomes.RAST.CDS.269

Subsystem: Glycerolipid metabolism